KBase model GCF_001693385.1: Lysine degradation
Organism: Bradyrhizobium icense
3 reactions and 12 genes.
The model file names no subsystems; reactions are grouped by the subsystem or pathway that their identifiers have in BiGG, VMH, KEGG or MetaCyc, so a group may be only a fragment of its pathway.

1. 6-Amino-2-oxohexanoate cyclation (rxn02916_c0)
   2-Oxo-6-aminocaproate -> H2O + H+ + delta1-Piperideine-2-carboxylate  (cytosol)

2. L-Lysine 2,3-aminomutase (rxn00321_c0), EC 5.4.3.2
   L-Lysine <-> L-beta-Lysine  (cytosol)
   Genes: LMTR13_RS21195

3. Butanoyl-CoA:(acceptor) 2,3-oxidoreductase (rxn00868_c0), EC 1.3.1.44, 1.3.8.1
   NADH + H+ + Crotonyl-CoA -> NAD + Butyryl-CoA  (cytosol)
   Genes: (LMTR13_RS06405 and LMTR13_RS35620 and LMTR13_RS35625) or (LMTR13_RS36870 and LMTR13_RS26890 and LMTR13_RS33280 and LMTR13_RS31920 and LMTR13_RS15355 and LMTR13_RS05615 and LMTR13_RS23415 and LMTR13_RS01885)

Genes: LMTR13_RS21195, LMTR13_RS06405, LMTR13_RS35620, LMTR13_RS35625, LMTR13_RS36870, LMTR13_RS26890, LMTR13_RS33280, LMTR13_RS31920, LMTR13_RS15355, LMTR13_RS05615, LMTR13_RS23415, LMTR13_RS01885